TRUNC_100 (petemeng/metagenomics-best-practices): putrescine degradation IV
Organism: an organism or community that the file does not name
4 reactions and 3 genes.

1. 3-aminopropanal:NAD+ oxidoreductase, EC 1.2.1.3
   2 H+ + NADH + beta-Alanine <-> H2O + NAD + 3-Aminopropanal  (cytosol)
   Genes: TRUNC_100__k141_48685_4
   KEGG R00904; MetaNetX MNXR95748

2. 4-aminobutanal:NAD+ 1-oxidoreductase, EC 1.2.1.3
   H2O + NAD + 4-Aminobutanal -> 2 H+ + NADH + GABA  (cytosol)
   Genes: TRUNC_100__k141_48685_4
   KEGG R02549; MetaNetX MNXR95191

3. rxn05118, EC 2.6.1.82
   4-Aminobutanal <-> H2O + 1-Pyrroline  (cytosol)
   Genes: TRUNC_100__k141_26498_12 or TRUNC_100__k141_50134_84
   KEGG R07408; MetaNetX MNXR103470

4. 1-pyrroline dehydrogenase, EC 1.2.1.19
   2 H2O + NAD + 1-Pyrroline -> 2 H+ + NADH + GABA  (cytosol)
   Genes: TRUNC_100__k141_48685_4
   MetaNetX MNXR114986

Genes: TRUNC_100__k141_48685_4, TRUNC_100__k141_26498_12, TRUNC_100__k141_50134_84